A KEGG organism pathway
Organism: Bifidobacterium breve 12L (Prokaryotes > Bacteria > Actinomycetota > Bifidobacterium)
Genes are placed on KEGG's reference pathway by orthology. The organism may not use every step.

## Reaction sequence 1 (genes listed for only part of it)
1) Phosphoenolpyruvate + D-Erythrose 4-phosphate => 2-Dehydro-3-deoxy-D-arabino-heptonate 7-phosphate. Phosphoenolpyruvate + D-Erythrose 4-phosphate + H2O <=> 2-Dehydro-3-deoxy-D-arabino-heptonate 7-phosphate + Orthophosphate (R01826, EC 2.5.1.54). Catalysed by 3-deoxy-7-phosphoheptulonate synthase: B12L_1626, B12L_1627.
2) 2-Dehydro-3-deoxy-D-arabino-heptonate 7-phosphate => 3-Dehydroquinate. 2-Dehydro-3-deoxy-D-arabino-heptonate 7-phosphate <=> 3-Dehydroquinate + Orthophosphate (R03083, EC 4.2.3.4). Catalysed by shikimate kinase / 3-dehydroquinate synthase: B12L_0834.
3) 3-Dehydroquinate <=> 3-Dehydroshikimate. 3-Dehydroquinate <=> 3-Dehydroshikimate + H2O (R03084, EC 4.2.1.10). Catalysed by 3-dehydroquinate dehydratase II: aroQ (B12L_0835).
4) 3-Dehydroshikimate <=> Shikimate. Reaction R02413. No gene is listed for this step.
5) Shikimate => Shikimate 3-phosphate. ATP + Shikimate <=> ADP + Shikimate 3-phosphate (R02412, EC 2.7.1.71). Catalysed by shikimate kinase / 3-dehydroquinate synthase: B12L_0834.
6) Shikimate 3-phosphate <=> 5-O-(1-Carboxyvinyl)-3-phosphoshikimate. Phosphoenolpyruvate + Shikimate 3-phosphate <=> Orthophosphate + 5-O-(1-Carboxyvinyl)-3-phosphoshikimate (R03460, EC 2.5.1.19). Catalysed by 3-phosphoshikimate 1-carboxyvinyltransferase: aroA (B12L_0695).
7) 5-O-(1-Carboxyvinyl)-3-phosphoshikimate => Chorismate. 5-O-(1-Carboxyvinyl)-3-phosphoshikimate <=> Chorismate + Orthophosphate (R01714, EC 4.2.3.5). Catalysed by chorismate synthase: aroC (B12L_0833).

## Reaction sequence 2
1) Chorismate <=> Prephenate (R01715, EC 5.4.99.5). Catalysed by chorismate mutase: B12L_0244; chorismate mutase / prephenate dehydratase: B12L_1154.
2) Prephenate => Phenylpyruvate. Prephenate <=> Phenylpyruvate + H2O + CO2 (R01373, EC 4.2.1.51). Catalysed by chorismate mutase / prephenate dehydratase: B12L_1154.
3) Phenylpyruvate <=> L-Phenylalanine. L-Phenylalanine + 2-Oxoglutarate <=> Phenylpyruvate + L-Glutamate (R00694, EC 2.6.1.1, 2.6.1.9). Catalysed by aspartate aminotransferase: B12L_1661; histidinol-phosphate aminotransferase: B12L_1230; aspartate aminotransferase: B12L_0908.

## Reaction sequence 3
1) Chorismate <=> Prephenate. Reaction R01715 (B12L_0244, B12L_1154), as in step 1 of reaction sequence 2.
2) Prephenate <=> 3-(4-Hydroxyphenyl)pyruvate. Prephenate + NAD+ <=> 3-(4-Hydroxyphenyl)pyruvate + CO2 + NADH + H+ (R01728, EC 1.3.1.12). Catalysed by prephenate dehydrogenase: B12L_1153.
3) 3-(4-Hydroxyphenyl)pyruvate <=> L-Tyrosine. L-Tyrosine + 2-Oxoglutarate <=> 3-(4-Hydroxyphenyl)pyruvate + L-Glutamate (R00734, EC 2.6.1.1, 2.6.1.9). Catalysed by aspartate aminotransferase: B12L_1661; histidinol-phosphate aminotransferase: B12L_1230; aspartate aminotransferase: B12L_0908.

## Further reactions
- Chorismate => Anthranilate. Chorismate + Ammonia <=> Anthranilate + Pyruvate + H2O (R00985, EC 4.1.3.27). Catalysed by anthranilate synthase component I: trpE (B12L_0988).
- Chorismate => Anthranilate. Chorismate + L-Glutamine <=> Anthranilate + Pyruvate + L-Glutamate (R00986, EC 4.1.3.27). Catalysed by anthranilate synthase component I: trpE.
- Anthranilate <=> N-(5-Phospho-D-ribosyl)anthranilate. N-(5-Phospho-D-ribosyl)anthranilate + Diphosphate <=> Anthranilate + 5-Phospho-alpha-D-ribose 1-diphosphate (R01073, EC 2.4.2.18). Catalysed by anthranilate phosphoribosyltransferase: B12L_1119.
- N-(5-Phospho-D-ribosyl)anthranilate <=> 1-(2-Carboxyphenylamino)-1-deoxy-D-ribulose 5-phosphate (R03509, EC 5.3.1.24). Catalysed by phosphoribosyl isomerase A: B12L_1226.
- Indoleglycerol phosphate <=> L-Tryptophan. L-Serine + Indoleglycerol phosphate <=> L-Tryptophan + D-Glyceraldehyde 3-phosphate + H2O (R02722, EC 4.2.1.20). Catalysed by tryptophan synthase alpha chain: trpA (B12L_0965); tryptophan synthase beta chain: B12L_0966.
- L-Arogenate => L-Phenylalanine. L-Arogenate <=> L-Phenylalanine + H2O + CO2 (R00691, EC 4.2.1.51). Catalysed by chorismate mutase / prephenate dehydratase: B12L_1154.
- Indoleglycerol phosphate <=> Indole. Indoleglycerol phosphate <=> Indole + D-Glyceraldehyde 3-phosphate (R02340, EC 4.2.1.20). Catalysed by tryptophan synthase alpha chain: trpA; tryptophan synthase beta chain: B12L_0966.
- Indole => L-Tryptophan. L-Serine + Indole <=> L-Tryptophan + H2O (R00674, EC 4.2.1.20). Catalysed by tryptophan synthase alpha chain: trpA; tryptophan synthase beta chain: B12L_0966.

This pathway is Phenylalanine, tyrosine and tryptophan biosynthesis - Bifidobacterium breve 12L.
KEGG pathway bbre00400
Class: Metabolism > Amino acid metabolism
